SRR9205686.asm1 (Gibbons-Lab/2021_microbiome_course_data): Oxidoreduction of electron transfer metabolites
Organism: an organism or community that the file does not name
3 reactions and 4 genes.
The model file names no subsystems; reactions are grouped by the subsystem or pathway that their identifiers have in BiGG, VMH, KEGG or MetaCyc, so a group may be only a fragment of its pathway.

1. FNRR3
   Oxidized ferredoxin + Hydrogen -> Reduced ferredoxin + 2 H+  (cytosol)
   Genes: k141_17_24 or k141_63_40

2. NADH dehydrogenase (ubiquinone-8 & 3.5 protons), EC 1.6.5.3
   4.5 H+ [cytosol] + Nicotinamide adenine dinucleotide - reduced [cytosol] + Ubiquinone-8 [cytosol] -> 3.5 H+ [extracellular space] + Nicotinamide adenine dinucleotide [cytosol] + Ubiquinol-8 [cytosol]
   Genes: k141_63_39 and k141_63_40 and k141_63_41

3. Succinyl-coA reductase (NADPH), EC 1.2.1.76
   H+ + Nicotinamide adenine dinucleotide phosphate - reduced + Succinyl-CoA <-> Coenzyme A + Nicotinamide adenine dinucleotide phosphate + Succinic semialdehyde  (cytosol)